# Cardiolipin Biosynthesis CL(14:0/18:4(6Z,9Z,12Z,15Z)/14:0/20:3(11Z,14Z,17Z)) (PW202984)

Organism: Homo sapiens
Category: Metabolic

## Reactions among these elements
1. Dihydroxyacetone phosphate + NADH => Glycerol 3-phosphate + NAD; catalyst: Glycerol-3-phosphate dehydrogenase [NAD(+)], cytoplasmic (GPD1)
2. Tetradecanoyl-CoA  + Glycerol 3-phosphate => Coenzyme A + LysoPA(14:0/0:0); catalyst: Glycerol-3-phosphate acyltransferase (GPAM), glycerol-3-phosphate acyltransferase
3. LysoPA(14:0/0:0) + Stearidonoyl-CoA => Coenzyme A + PA(14:0/18:4(6Z,9Z,12Z,15Z)); catalyst: 1-Acyl-sn-glycerol-3-phosphate acyltransferase epsilon

## Proteins
Glycerol-3-phosphate dehydrogenase [NAD(+)], cytoplasmic (GPD1, P21695); 1-Acyl-sn-glycerol-3-phosphate acyltransferase epsilon (AGPAT5, Q9NUQ2); Phosphatidate cytidylyltransferase 2 (CDS2, O95674); CDP-diacylglycerol--glycerol-3-phosphate 3-phosphatidyltransferase, mitochondrial (PGS1, Q32NB8); Phosphatidylglycerophosphatase and protein-tyrosine phosphatase 1 (PTPMT1, Q8WUK0); Cardiolipin synthase (CRLS1, Q9UJA2); Glycerol-3-phosphate acyltransferase

## Genes in the diagram
GPAM

## Metabolites
Coenzyme A; Cytidine monophosphate; Cytidine triphosphate; Dihydroxyacetone phosphate; Glycerol 3-phosphate; Hydrogen Ion; LysoPA(14:0/0:0); NAD; NADH; PA(14:0/18:4(6Z,9Z,12Z,15Z)); PG(16:0/16:0); Phosphate; Pyrophosphate; Stearidonoyl-CoA; Tetradecanoyl-CoA ; Water

## Summary
Cardiolipin (CL) is an important component of the inner mitochondrial membrane where it constitutes about 20% of the total lipid composition. It is essential for the optimal function of numerous enzymes that are involved in mitochondrial energy metabolism (Wikipedia). Cardiolipin biosynthesis occurs mainly in the mitochondria, but there also exists an alternative synthesis route for CDP-diacylglycerol that takes place in the endoplasmic reticulum. This second route may supplement this pathway. All membrane-localized enzymes are coloured dark green in the image. First, dihydroxyacetone phosphate (or glycerone phosphate) from glycolysis is used by the cytosolic enzyme glycerol-3-phosphate dehydrogenase [NAD(+)] to synthesize sn-glycerol 3-phosphate. Second, the mitochondrial outer membrane enzyme glycerol-3-phosphate acyltransferase esterifies an acyl-group to the sn-1 position of sn-glycerol 3-phosphate to form 1-acyl-sn-glycerol 3-phosphate (lysophosphatidic acid or LPA). Third, the enzyme 1-acyl-sn-glycerol-3-phosphate acyltransferase converts LPA into phosphatidic acid (PA or 1,2-diacyl-sn-glycerol 3-phosphate) by esterifying an acyl-group to the sn-2 position of the glycerol backbone. PA is then transferred to the inner mitochondrial membrane to continue cardiolipin synthesis. Fourth, magnesium-dependent phosphatidate cytidylyltransferase catalyzes the conversion of PA into CDP-diacylglycerol. Fifth, CDP-diacylglycerol--glycerol-3-phosphate 3-phosphatidyltransferase synthesizes phosphatidylglycerophosphate (PGP). Sixth, phosphatidylglycerophosphatase and protein-tyrosine phosphatase dephosphorylates PGP to form phosphatidylglycerol (PG). Last, cardiolipin synthase catalyzes the synthesis of cardiolipin by transferring a phosphatidyl group from a second CDP-diacylglycerol to PG. It requires a divalent metal cation cofactor.

## References
PMID 16678169, PMID 21173190, PMID 22409430, PMID 18238778